One subsystem of EMBL GEMs Didymococcus colitermitum TAV2, a genome-scale metabolic model of Didymococcus colitermitum TAV2: 75 reactions and 40 genes.
The model file names no subsystems; reactions are grouped by the subsystem or pathway that their identifiers have in BiGG, VMH, KEGG or MetaCyc, so a group may be only a fragment of its pathway.

1. Adenylate kinase, EC 2.7.4.3
   AMP + ATP <=> 2 ADP  (cytosol)
   Genes: WP_043587634.1 or WP_052361156.1

2. Adentylate kinase (GTP), EC 2.7.4.4
   AMP + GTP <=> ADP + GDP  (cytosol)
   Genes: WP_043587634.1 or WP_043588821.1

3. Adentylate kinase (ITP)
   AMP + ITP <=> ADP + IDP  (cytosol)
   Genes: WP_043587634.1

4. ADPribose diphosphatase, EC 3.6.1.13
   ADPribose + H2O => AMP + 2 H+ + Alpha-D-Ribose 5-phosphate  (cytosol)
   Genes: WP_043582022.1 or WP_043588519.1

5. AMP nucleosidase, EC 3.2.2.4
   AMP + H2O => Adenine + Alpha-D-Ribose 5-phosphate  (cytosol)
   Genes: WP_043586275.1

6. Adenine deaminase, EC 3.5.4.2
   Adenine + H+ + H2O => Hypoxanthine + Ammonium  (cytosol)
   Genes: WP_043589631.1

7. Hypoxanthine phosphoribosyltransferase (Hypoxanthine), EC 2.4.2.8
   Hypoxanthine + 5-Phospho-alpha-D-ribose 1-diphosphate => IMP + Diphosphate  (cytosol)
   Genes: WP_043587951.1

8. Purine-nucleoside phosphorylase (Deoxyinosine), EC 2.4.2.4
   Deoxyinosine + Phosphate <=> 2-Deoxy-D-ribose 1-phosphate + Hypoxanthine  (cytosol)

9. Deoxyuridine phosphorylase, EC 2.4.2.4
   Deoxyuridine + Phosphate <=> 2-Deoxy-D-ribose 1-phosphate + Uracil  (cytosol)
   Genes: WP_043583845.1

10. Purine-nucleoside phosphorylase (Deoxyguanosine), EC 2.4.2.4
   Deoxyguanosine + Phosphate <=> 2-Deoxy-D-ribose 1-phosphate + Guanine  (cytosol)

11. Thymidine phosphorylase, EC 2.4.2.4
   Phosphate + Thymidine <=> 2-Deoxy-D-ribose 1-phosphate + Thymine  (cytosol)
   Genes: WP_043583845.1

12. Guanine phosphoribosyltransferase, EC 2.4.2.8
   Guanine + 5-Phospho-alpha-D-ribose 1-diphosphate => GMP + Diphosphate  (cytosol)
   Genes: WP_043587951.1

13. Guanylate kinase (GMP:ATP), EC 2.7.4.8
   ATP + GMP <=> ADP + GDP  (cytosol)
   Genes: WP_043588821.1

14. Purine-nucleoside phosphorylase (Guanosine), EC 2.4.2.15
   Guanosine + Phosphate <=> Guanine + Alpha-D-Ribose 1-phosphate  (cytosol)

15. Pyrimidine-nucleoside phosphorylase (uracil), EC 2.4.2.3
   Phosphate + Uridine <=> Alpha-D-Ribose 1-phosphate + Uracil  (cytosol)
   Genes: WP_043583845.1

16. Uracil phosphoribosyltransferase, EC 2.4.2.9
   5-Phospho-alpha-D-ribose 1-diphosphate + Uracil => Diphosphate + UMP  (cytosol)
   Genes: WP_043589674.1 or WP_081722184.1

17. UMP kinase, EC 2.7.4.4
   ATP + UMP <=> ADP + UDP  (cytosol)
   Genes: WP_043589726.1 or WP_081722210.1

18. Adenine phosphoribosyltransferase, EC 2.4.2.8
   Adenine + 5-Phospho-alpha-D-ribose 1-diphosphate => AMP + Diphosphate  (cytosol)
   Genes: WP_043587951.1

19. Ap4A synthetase, EC 2.7.7
   2 ATP + H+ => P1,P4-Bis(5'-adenosyl) tetraphosphate + Diphosphate  (cytosol)
   Genes: WP_052362261.1

20. Ap4A hydrolase, EC 3.6.1.41
   P1,P4-Bis(5'-adenosyl) tetraphosphate + H2O => 2 ADP + 2 H+  (cytosol)
   Genes: WP_043585394.1 or WP_043587508.1

21. Cytosine deaminase, EC 3.5.4.1
   Cytosine + H+ + H2O => Ammonium + Uracil  (cytosol)
   Genes: WP_052361284.1

22. Cytidylate kinase (CMP), EC 2.7.4.25
   ATP + CMP <=> ADP + CDP  (cytosol)
   Genes: WP_043589726.1

23. Nucleoside-diphosphate kinase (ATP:CDP), EC 2.7.4.6
   ATP + CDP <=> ADP + CTP  (cytosol)
   Genes: WP_043583788.1 or WP_043587634.1

24. Nucleoside-triphosphatase (CTP), EC 3.6.1.5
   CTP + H2O => CDP + H+ + Phosphate  (cytosol)
   Genes: WP_043584416.1

25. Pyruvate kinase(4), EC 2.7.1.40
   CDP + H+ + Phosphoenolpyruvate => CTP + Pyruvate  (cytosol)
   Genes: WP_043587757.1

26. Nucleoside triphosphate pyrophosphorylase (ctp), EC 3.6.1.8
   CTP + H2O => CMP + H+ + Diphosphate  (cytosol)
   Genes: WP_043583502.1

27. Ribonucleoside triphosphate reductase  CTP, EC 1.17.4.2
   CTP + Reduced thioredoxin => DCTP + H2O + Oxidized thioredoxin  (cytosol)
   Genes: WP_052361282.1

28. DCTP deaminase, EC 3.5.4.13
   DCTP + H+ + H2O => DUTP + Ammonium  (cytosol)
   Genes: WP_043587103.1

29. DUTP diphosphatase, EC 3.6.1.23
   DUTP + H2O => DUMP + H+ + Diphosphate  (cytosol)
   Genes: WP_043583502.1

30. Uridylate kinase (dUMP), EC 2.7.4.9
   ATP + DUMP <=> ADP + DUDP  (cytosol)
   Genes: WP_052362519.1 or WP_081722210.1

31. Nucleoside-diphosphate kinase (ATP:dUDP), EC 2.7.4.6
   ATP + DUDP <=> ADP + DUTP  (cytosol)
   Genes: WP_043583788.1 or WP_043587634.1

32. Nucleoside-diphosphate kinase (ATP:dCDP), EC 2.7.4.6
   ATP + DCDP <=> ADP + DCTP  (cytosol)
   Genes: WP_043583788.1 or WP_043587634.1

33. Nucleoside triphosphate pyrophosphorylase (dctp), EC 3.6.1.65
   DCTP + H2O => DCMP + H+ + Diphosphate  (cytosol)
   Genes: WP_043583502.1

34. Cytidylate kinase (dCMP), EC 2.7.4.25
   ATP + DCMP <=> ADP + DCDP  (cytosol)
   Genes: WP_043589726.1

35. Ribonucleoside-diphosphate reductase (CDP), EC 1.17.4.1
   CDP + Reduced thioredoxin => DCDP + H2O + Oxidized thioredoxin  (cytosol)
   Genes: WP_043588634.1

36. Diguanylate cyclase
   2 GTP => 2 Diphosphate + Cyclic diguanosine monophosphate  (cytosol)
   Genes: WP_043582540.1 or WP_043584392.1 or WP_043584394.1 or WP_043588483.1 or WP_052360971.1 or WP_052362294.1 or WP_081721773.1 or WP_081722273.1

37. Deoxyuridine kinase (ATP:Deoxyuridine), EC 2.7.1.21
   ATP + Deoxyuridine => ADP + DUMP + H+  (cytosol)

38. Linear diguanylate phosphodiesterase
   H2O + 5-Phosphoguanylyl(3->5)guanosine => 2 GMP + H+  (cytosol)

39. Nucleoside-diphosphate kinase (ATP:GDP), EC 2.7.4.6
   ATP + GDP <=> ADP + GTP  (cytosol)
   Genes: WP_043583788.1 or WP_043587634.1

40. Nucleoside-diphosphate kinase (ATP:UDP), EC 2.7.4.6
   ATP + UDP <=> ADP + UTP  (cytosol)
   Genes: WP_043583788.1 or WP_043587634.1

41. Nucleoside triphosphate pyrophosphorylase (utp), EC 3.6.1.8
   H2O + UTP => H+ + Diphosphate + UMP  (cytosol)
   Genes: WP_043583502.1

42. Ribonucleoside triphosphate reductase  UTP, EC 1.17.4.2
   Reduced thioredoxin + UTP => DUTP + H2O + Oxidized thioredoxin  (cytosol)
   Genes: WP_052361282.1

43. Nicotinate-nucleotide adenylyltransferase, EC 2.7.7.18
   ATP + H+ + Nicotinate D-ribonucleotide <=> Deamino-NAD+ + Diphosphate  (cytosol)
   Genes: WP_043583748.1

44. 5'-nucleotidase (CMP), EC 3.1.3.91
   CMP + H2O => Cytidine + Phosphate  (cytosol)
   Genes: WP_043587183.1

45. 5'-nucleotidase (AMP), EC 3.1.3.5
   AMP + H2O => Adenosine + Phosphate  (cytosol)
   Genes: WP_043587183.1

46. Adenosine deaminase, EC 3.5.4.4
   Adenosine + H+ + H2O => Inosine + Ammonium  (cytosol)
   Genes: WP_081722120.1

47. Inosine hydrolase, EC 3.2.2.8
   H2O + Inosine => Hypoxanthine + D-Ribose  (cytosol)
   Genes: WP_043588525.1

48. Adenosine kinase, EC 2.7.1.74
   Adenosine + ATP => ADP + AMP + H+  (cytosol)
   Genes: WP_043585587.1 or WP_043587634.1

49. Nucleoside-triphosphatase (ITP), EC 3.6.1.5
   H2O + ITP => H+ + IDP + Phosphate  (cytosol)
   Genes: WP_043584416.1

50. Nucleoside-triphosphatase (GTP), EC 3.6.5.6
   GTP + H2O => GDP + H+ + Phosphate  (cytosol)
   Genes: WP_043584416.1

51. Nucleoside triphosphate pyrophosphorylase (gtp), EC 3.6.1.8
   GTP + H2O => GMP + H+ + Diphosphate  (cytosol)
   Genes: WP_043583502.1

52. Nucleoside triphosphate pyrophosphorylase (atp), EC 3.6.1.8
   ATP + H2O => AMP + H+ + Diphosphate  (cytosol)
   Genes: WP_043583502.1

53. Nucleoside triphosphate tripolyhydrolase
   GTP + H2O => Guanosine + Inorganic triphosphate  (cytosol)
   Genes: WP_043585945.1

54. Pyruvate kinase(2), EC 2.7.1.40
   H+ + Phosphoenolpyruvate + UDP => Pyruvate + UTP  (cytosol)
   Genes: WP_043587757.1

55. Pyruvate kinase(3), EC 2.7.1.40
   GDP + H+ + Phosphoenolpyruvate => GTP + Pyruvate  (cytosol)
   Genes: WP_043587757.1

56. Ribonucleoside-diphosphate reductase (ADP), EC 1.17.4.1
   ADP + Reduced thioredoxin => DADP + H2O + Oxidized thioredoxin  (cytosol)
   Genes: WP_043588634.1

57. Deoxyadenylate kinase, EC 2.7.4.3
   ATP + DAMP <=> ADP + DADP  (cytosol)
   Genes: WP_043587634.1 or WP_052361156.1 or WP_052361428.1

58. Nucleoside-diphosphate kinase (ATP:dADP), EC 2.7.4.6
   ATP + DADP <=> ADP + DATP  (cytosol)
   Genes: WP_043583788.1 or WP_043587634.1

59. Nucleoside triphosphate pyrophosphorylase (datp), EC 3.6.1.19
   DATP + H2O => DAMP + H+ + Diphosphate  (cytosol)
   Genes: WP_043583502.1

60. 5'-nucleotidase (dAMP), EC 3.1.3.89
   DAMP + H2O => Deoxyadenosine + Phosphate  (cytosol)

61. Deoxyadenosine deaminase, EC 3.5.4.4
   Deoxyadenosine + H+ + H2O => Deoxyinosine + Ammonium  (cytosol)
   Genes: WP_081722120.1

62. Ribonucleoside-diphosphate reductase (GDP), EC 1.17.4.1
   GDP + Reduced thioredoxin => DGDP + H2O + Oxidized thioredoxin  (cytosol)
   Genes: WP_043588634.1

63. Deoxyguanylate kinase (dGMP:ATP), EC 2.7.4.8
   ATP + DGMP <=> ADP + DGDP  (cytosol)
   Genes: WP_043588821.1

64. Nucleoside-diphosphate kinase (ATP:dGDP), EC 2.7.4.6
   ATP + DGDP <=> ADP + DGTP  (cytosol)
   Genes: WP_043583788.1 or WP_043587634.1

65. Nucleoside triphosphate pyrophosphorylase (dgtp), EC 3.6.1.19
   DGTP + H2O => DGMP + H+ + Diphosphate  (cytosol)
   Genes: WP_043583502.1

66. Nucleoside triphosphate tripolyhydrolase, EC 3.1.5.1
   DGTP + H2O => Deoxyguanosine + Inorganic triphosphate  (cytosol)
   Genes: WP_043585945.1

67. Ribonucleoside-diphosphate reductase (UDP), EC 1.17.4.1
   Reduced thioredoxin + UDP => DUDP + H2O + Oxidized thioredoxin  (cytosol)
   Genes: WP_043588634.1

68. Ribonucleoside triphosphate reductase  ATP, EC 1.17.4.2
   ATP + Reduced thioredoxin => DATP + H2O + Oxidized thioredoxin  (cytosol)
   Genes: WP_052361282.1

69. Ribonucleoside triphosphate reductase  GTP, EC 1.17.4.2
   GTP + Reduced thioredoxin => DGTP + H2O + Oxidized thioredoxin  (cytosol)
   Genes: WP_052361282.1

70. Thymidine kinase (ATP:thymidine), EC 2.7.1.21
   ATP + Thymidine => ADP + DTMP + H+  (cytosol)

71. DTMP kinase, EC 2.7.4.9
   ATP + DTMP <=> ADP + DTDP  (cytosol)
   Genes: WP_052362519.1

72. Nucleoside-diphosphate kinase (ATP:dTDP), EC 2.7.4.6
   ATP + DTDP <=> ADP + DTTP  (cytosol)
   Genes: WP_043583788.1 or WP_043587634.1

73. Nucleoside triphosphate pyrophosphorylase (dttp), EC 3.6.1.19
   DTTP + H2O => DTMP + H+ + Diphosphate  (cytosol)
   Genes: WP_043583502.1

74. Xanthosine hydrolase, EC 3.2.2.1
   H2O + Xanthosine => D-Ribose + Xanthine  (cytosol)
   Genes: WP_043588525.1

75. Xanthine phosphoribosyltransferase, EC 2.4.2.8
   5-Phospho-alpha-D-ribose 1-diphosphate + Xanthine => Diphosphate + Xanthosine 5'-phosphate  (cytosol)
   Genes: WP_043587951.1

Genes: WP_081722120.1, WP_043589631.1, WP_043587634.1, WP_052361156.1, WP_043588821.1, WP_043585587.1, WP_043582022.1, WP_043588519.1, WP_043587951.1, WP_043586275.1, WP_043585394.1, WP_043587508.1, WP_052362261.1, WP_052361284.1, WP_043589726.1, WP_052361428.1, WP_043587103.1, WP_043582540.1, WP_043584392.1, WP_043584394.1, WP_043588483.1, WP_052360971.1, WP_052362294.1, WP_081721773.1, WP_081722273.1, WP_052362519.1, WP_043583845.1, WP_043583502.1, WP_043588525.1, WP_043583788.1, WP_043583748.1, WP_043587183.1, WP_043584416.1, WP_043585945.1, WP_043587757.1, WP_043588634.1, WP_052361282.1, WP_081722210.1, WP_043589674.1, WP_081722184.1

Subsystem: Nucleotide Salvage Pathway